AGORA 1.03 Achromobacter xylosoxidans A8: Nucleotide interconversion
Organism: Achromobacter xylosoxidans A8
69 reactions and 37 genes.

reaction | equation | compartment | EC | gene rule | PMID
23PDE2: 2,3-Cyclic UMP 3-nucleotidohydrolase | 2,3-cyclic UMP(1-) + H2O → 3-UMP(2-) + H+ | cytosol | - | g.3268.peg.3826 | -
23PDE4: 2,3-Cyclic CMP 3-nucleotidohydrolase | 2,3-Cyclic CMP + H2O → 3-cmp + H+ | cytosol | - | g.3268.peg.3826 | -
23PDE7: 2,3-Cyclic AMP 3-nucleotidohydrolase | 2,3-Cyclic AMP + H2O → 3-AMP(2-) + H+ | cytosol | - | g.3268.peg.3826 | -
23PDE9: 2,3-Cyclic GMP 3-nucleotidohydrolase | 2,3-Cyclic GMP + H2O → 3-GMP + H+ | cytosol | - | g.3268.peg.3826 | -
ADK1: Adenylate Kinase | AMP + ATP ⇌ 2 ADP | cytosol | 2.7.4.3 | 762376.5.peg.4152 | -
ADK2: adenylate kinase (Inorganic triphosphate) | AMP + triphosphate(5-) ⇌ ADP + Diphosphate | cytosol | 2.7.4.3 | g.3268.peg.3637 | -
ADK3: Adentylate Kinase (GTP) | AMP + GTP ⇌ ADP + GDP | cytosol | 2.7.4.10, 2.7.4.4 | 762376.5.peg.4152 | -
ADNCYC: Adenylate Cyclase | ATP → 3,5-cyclic AMP(1-) + Diphosphate | cytosol | 4.6.1.1 | ((g.3268.peg.5357)) or ((g.3268.peg.5357)) | -
PDE1: 3, 5-Cyclic-Nucleotide Phosphodiesterase | 3,5-cyclic AMP(1-) + H2O → AMP + H+ | cytosol | 3.1.4.17, 3.1.4.53 | g.3268.peg.1138 or g.3268.peg.827 | -
ADPRDP: ADPribose Diphosphatase | ADPribose + H2O → AMP + 2 H+ + alpha-D-Ribose 5-phosphate | cytosol | 3.6.1.13 | g.3268.peg.3750 | -
ADSS: Adenylosuccinate Synthase | L-aspartate(1-) + GTP + IMP → N6-(1,2-Dicarboxyethyl)-AMP + GDP + 2 H+ + phosphate | cytosol | 6.3.4.4 | 762376.5.peg.2176 | -
AMPN: AMP nucleosidase | AMP + H2O → Adenine + alpha-D-Ribose 5-phosphate | cytosol | 3.2.2.4 | g.3268.peg.2530 | -
PUNP1: Purine-Nucleoside Phosphorylase (Adenosine) | Adenosine + phosphate ⇌ Adenine + alpha-D-Ribose 1-phosphate | cytosol | 2.4.2.1 | g.3268.peg.2471 | -
PUNP7: Purine-Nucleoside Phosphorylase (Xanthosine) | phosphate + xanthosine ⇌ alpha-D-Ribose 1-phosphate + Xanthine | cytosol | 2.4.2.-, 2.4.2.1 | g.3268.peg.2471 | -
AP4AH: Ap4A hydrolase | P(1),P(4)-bis(5-adenosyl) tetraphosphate(4-) + H2O → 2 ADP + 2 H+ | cytosol | 3.6.1.41 | g.3268.peg.5174 | -
BPNT: 3, 5-Bisphosphate Nucleotidase | H2O + adenosine 3,5-bismonophosphate(4-) → AMP + phosphate | cytosol | 3.1.3.7, 3.1.3.97 | unknown gene | -
CYTK1: Cytidylate Kinase (CMP) | ATP + CMP ⇌ ADP + CDP | cytosol | 2.7.4.14, 2.7.4.25 | g.3268.peg.127 | -
ADK5: adenylate kinase (CTP) | AMP + CTP ⇌ ADP + CDP | cytosol | - | 762376.5.peg.4152 | -
NDPK3: Nucleoside-Diphosphate Kinase (ATP:CDP) | ATP + CDP ⇌ ADP + CTP | cytosol | 2.7.4.6 | g.3268.peg.1026 | -
DCTPD2: dCTP deaminase | CTP + H2O + H+ → Ammonium + UTP | cytosol | 3.5.4.13 | g.3268.peg.5012 | -
CTPS1: CTP Synthase (NH3) | ATP + Ammonium + UTP → ADP + CTP + 2 H+ + phosphate | cytosol | 6.3.4.2 | ((g.3268.peg.809)) or ((g.3268.peg.1176)) | -
RNTR3: ribonucleoside-triphosphate reductase (CTP) | CTP + Reduced thioredoxin → dCTP + H2O + Oxidized thioredoxin | cytosol | 1.17.4.2 | g.3268.peg.2910 | -
ADK8: adenylate kinase (dCTP) | AMP + dCTP ⇌ ADP + dCDP | cytosol | - | 762376.5.peg.4152 | -
CYTK2: Cytidylate Kinase (dCMP) | ATP + dCMP ⇌ ADP + dCDP | cytosol | 2.7.4.13, 2.7.4.14, 2.7.4.25 | g.3268.peg.127 | -
NDPK7: Nucleoside-Diphosphate Kinase (ATP:dCDP) | ATP + dCDP ⇌ ADP + dCTP | cytosol | 2.7.4.6 | g.3268.peg.1026 | -
DCTPD: dCTP deaminase | dCTP + H2O + H+ → dUTP + Ammonium | cytosol | 3.5.4.13 | g.3268.peg.5012 | -
ADK11: adenylate kinase (dUTP) | AMP + dUTP ⇌ ADP + dUDP | cytosol | - | 762376.5.peg.4152 | -
NDPK6: Nucleoside-Diphosphate Kinase (ATP:dUDP) | ATP + dUDP ⇌ ADP + dUTP | cytosol | 2.7.4.6 | g.3268.peg.1026 | -
URIDK3: ATP:dUMP Phosphotransferase | ATP + dUMP ⇌ ADP + dUDP | cytosol | - | g.3268.peg.2302 or g.3268.peg.4542 | -
NDPK2: Nucleoside-Diphosphate Kinase (ATP:UDP) | ATP + UDP ⇌ ADP + UTP | cytosol | 2.7.4.6 | 762376.5.peg.2162 | -
RNTR4: ribonucleoside-triphosphate reductase (UTP) | Reduced thioredoxin + UTP → dUTP + H2O + Oxidized thioredoxin | cytosol | 1.17.4.2 | g.3268.peg.2910 | -
UTPATPT: Uridine triphosphate:AMP phosphotransferase | AMP + UTP ⇌ ADP + UDP | cytosol | - | 762376.5.peg.4152 | -
RNDR3: Ribonucleoside-Diphosphate Reductase (CDP) | CDP + Reduced thioredoxin → dCDP + H2O + Oxidized thioredoxin | cytosol | 1.17.4.1 | ((g.3268.peg.6142)) or ((g.3268.peg.6640)) | -
DGK1: Deoxyguanylate Kinase (dGMP:ATP) | ATP + dGMP ⇌ ADP + dGDP | cytosol | 2.7.4.12, 2.7.4.13, 2.7.4.8 | ((g.3268.peg.2302 or g.3268.peg.4542)) or ((g.3268.peg.2302 or g.3268.peg.4542)) | -
ADK9: adenylate kinase (dGTP) | AMP + dGTP ⇌ ADP + dGDP | cytosol | - | 762376.5.peg.4152 | -
NDPK5: Nucleoside-Diphosphate Kinase (ATP:dGDP) | ATP + dGDP ⇌ ADP + dGTP | cytosol | 2.7.4.6 | g.3268.peg.1026 | -
DURIPP: Deoxyuridine Phosphorylase | Deoxyuridine + phosphate ⇌ 2-Deoxy-D-ribose 1-phosphate + uracil | cytosol | 2.4.2.1, 2.4.2.2, 2.4.2.3 | g.3268.peg.2471 | -
IMPD: IMP Dehydrogenase | H2O + IMP + NAD+ → H+ + NADH + Xanthosine 5-phosphate | cytosol | 1.1.1.205 | 762376.5.peg.2207 or 762376.5.peg.3757 | -
GMPS2: GMP Synthase | ATP + L-glutamine + H2O + Xanthosine 5-phosphate → AMP + L-glutamate(1-) + GMP + 2 H+ + Diphosphate | cytosol | 6.3.5.2 | 762376.5.peg.2835 or 762376.5.peg.3756 | -
GK1: Guanylate Kinase (GMP:ATP) | ATP + GMP ⇌ ADP + GDP | cytosol | 2.7.4.8 | ((g.3268.peg.4542 or g.3268.peg.2302)) or ((g.3268.peg.2302 or g.3268.peg.4542)) | -
GK2: guanylate kinase (GMPdATP) | dATP + GMP ⇌ dADP + GDP | cytosol | 2.7.4.8 | g.3268.peg.2302 or g.3268.peg.4542 | -
ADK7: adenylate kinase (dATP) | AMP + dATP ⇌ ADP + dADP | cytosol | - | 762376.5.peg.4152 | -
NDPK8: Nucleoside-Diphosphate Kinase (ATP:dADP) | ATP + dADP ⇌ ADP + dATP | cytosol | 2.7.4.6 | g.3268.peg.1026 | -
r0345: ATP:AMP Phosphotransferase Ec:2.7.4.11 | ATP + dAMP(2-) ⇌ ADP + dADP | cytosol | - | ((g.3268.peg.3637)) or ((g.3268.peg.4762)) | -
NTD9: 5-Nucleotidase (GMP) | GMP + H2O → Guanosine + phosphate | cytosol | 3.1.3.5 | g.3268.peg.2843 | -
r1384: Guanosine Aminohydrolase | Guanosine + H2O + H+ ⇌ Ammonium + xanthosine | cytosol | 3.5.4.15 | g.3268.peg.330 | -
NTD10: 5-Nucleotidase (XMP) | H2O + Xanthosine 5-phosphate → phosphate + xanthosine | cytosol | 3.1.3.5 | g.3268.peg.2843 | -
NDPK1: Nucleoside-Diphosphate Kinase (ATP:GDP) | ATP + GDP ⇌ ADP + GTP | cytosol | 2.7.4.6 | g.3268.peg.1026 | -
NTD6: 5-Nucleotidase (dAMP) | dAMP(2-) + H2O → 2-deoxyadenosine + phosphate | cytosol | 3.1.3.5, 3.1.3.89 | g.3268.peg.2843 | -
DADA: Deoxyadenosine Deaminase | 2-deoxyadenosine + H2O + H+ → Deoxyinosine + Ammonium | cytosol | 3.5.4.4 | g.3268.peg.3437 | -
NTD7: 5-Nucleotidase (AMP) | AMP + H2O → Adenosine + phosphate | cytosol | 3.1.3.5 | g.3268.peg.2843 | -
ADNK1: Adenosine Kinase | Adenosine + ATP → ADP + AMP + H+ | cytosol | 2.7.1.20, 2.7.1.74 | g.3268.peg.5523 | -
NTD8: 5-Nucleotidase (dGMP) | dGMP + H2O → Deoxyguanosine + phosphate | cytosol | 3.1.3.5, 3.1.3.89 | g.3268.peg.2843 | -
PDE4: 3, 5-Cyclic-Nucleotide Phosphodiesterase | 3,5-cyclic GMP(1-) + H2O → GMP + H+ | cytosol | 3.1.4.17, 3.1.4.35 | g.3268.peg.827 or g.3268.peg.1138 | -
PPGPPDP: guanosine-3,5-bis(diphosphate) 3-diphosphatase | H2O + Guanosine 3,5-bis(diphosphate) → GDP + Diphosphate | cytosol | 3.1.7.2 | g.3268.peg.2997 | -
RNDR1: Ribonucleoside-Diphosphate Reductase (ADP) | ADP + Reduced thioredoxin → dADP + H2O + Oxidized thioredoxin | cytosol | 1.17.4.1 | ((g.3268.peg.6142)) or ((g.3268.peg.6640)) | -
RNDR2: Ribonucleoside-Diphosphate Reductase (GDP) | GDP + Reduced thioredoxin → dGDP + H2O + Oxidized thioredoxin | cytosol | 1.17.4.1 | ((g.3268.peg.6142)) or ((g.3268.peg.6640)) | -
RNDR4: Ribonucleoside-Diphosphate Reductase (UDP) | Reduced thioredoxin + UDP → dUDP + H2O + Oxidized thioredoxin | cytosol | 1.17.4.1 | ((g.3268.peg.6142)) or ((g.3268.peg.6640)) | -
RNTR1: ribonucleoside-triphosphate reductase (ATP) | ATP + Reduced thioredoxin → dATP + H2O + Oxidized thioredoxin | cytosol | 1.17.4.2 | g.3268.peg.2910 | -
RNTR2: ribonucleoside-triphosphate reductase (GTP) | GTP + Reduced thioredoxin → dGTP + H2O + Oxidized thioredoxin | cytosol | 1.17.4.2 | g.3268.peg.2910 | -
SADT: Sulfate Adenylyltransferase | ATP + H+ + sulfate → 5-adenylyl sulfate(2-) + Diphosphate | cytosol | 2.7.7.4 | ((g.3268.peg.51)) or ((g.3268.peg.939)) | -
TMDK1: Thymidine Kinase (ATP:Thymidine) | ATP + Thymidine → ADP + dTMP + H+ | cytosol | 2.7.1.145, 2.7.1.21 | - | -
DTMPK: DTMP Kinase | ATP + dTMP → ADP + dTDP | cytosol | 2.7.4.12, 2.7.4.13, 2.7.4.9 | g.3268.peg.2832 | -
ADK10: adenylate kinase (dTTP) | AMP + dTTP ⇌ ADP + dTDP | cytosol | - | 762376.5.peg.4152 | -
NDPK4: Nucleoside-Diphosphate Kinase (ATP:dTDP) | ATP + dTDP ⇌ ADP + dTTP | cytosol | 2.7.4.6 | g.3268.peg.1026 | -
TMDS: Thymidylate Synthase | dUMP + 5,10-Methylenetetrahydrofolate → 7,8-Dihydrofolate + dTMP | cytosol | 2.1.1.45 | g.3268.peg.5563 | -
UMPK: UMP Kinase | ATP + UMP ⇌ ADP + UDP | cytosol | 2.7.4.14, 2.7.4.22, 2.7.4.4 | 762376.5.peg.2814 | -
CYTDK3: ITPcytidine 5-phosphotransferase | Cytidine + ITP(3-) → CMP + H+ + IDP(3-) | cytosol | - | g.3268.peg.127 | -
NDPK9: Nucleoside-Diphosphate Kinase (ATP:IDP) | ATP + IDP(3-) ⇌ ADP + ITP(3-) | cytosol | 2.7.4.6 | g.3268.peg.1026 | -